Asparagine Biosynthesis (SMP0394535, PW404744)

Organism: Brevundimonas diminuta 470-4
Category: Metabolite Pathway / Metabolic
Propagated by homology from SMP0000833

Description
Asparagine is an amino acid used in protein synthesis, specifically the biosynthesis of glycoproteins. In E.coli, L-asparagine can be synthesized from L-aspartic acid by either utilizing asparagine synthetase B with L-glutamine or ammonia. Both reactions are driven by ATP however the reaction with ammonia utilizes both asparagine synthetase B and aspartate-ammonia ligase.